Lactobacillus mucosae strain WCC8 (Tjmoutinho/Lactobacillus): Phenylalanine, tyrosine and tryptophan biosynthesis
Organism: Limosilactobacillus mucosae
7 reactions and 10 genes.
The model file names no subsystems; reactions are grouped by the subsystem or pathway that their identifiers have in BiGG, VMH, KEGG or MetaCyc, so a group may be only a fragment of its pathway.

- ATP + Shikimate <=> ADP + H+ + 3-phosphoshikimate in the cytosol. ATP:shikimate 3-phosphotransferase (EC 2.7.1.71), encoded by 97478_._20_._peg_._1103.
- NADP + Shikimate <=> NADPH + H+ + 3-Dehydroshikimate in the cytosol. Shikimate:NADP+ 3-oxidoreductase (EC 1.1.1.25, 1.1.1.282), encoded by 97478_._20_._peg_._524.
- H+ + Prephenate => H2O + CO2 + Phenylpyruvate in the cytosol. prephenate hydro-lyase (decarboxylating; phenylpyruvate-forming) (EC 4.2.1.51, 4.2.1.91), encoded by 97478_._20_._peg_._1497.
- 5-O--1-Carboxyvinyl-3-phosphoshikimate => Phosphate + Chorismate in the cytosol. 5-O-(1-Carboxyvinyl)-3-phosphoshikimate phosphate-lyase (chorismate-forming) (EC 4.2.3.5), encoded by 97478_._20_._peg_._1099 or 97478_._20_._peg_._1100 or 97478_._20_._peg_._1101.
- H2O + Phosphoenolpyruvate + D-Erythrose4-phosphate => Phosphate + DAHP in the cytosol. Phosphoenolpyruvate:D-erythrose-4-phosphate C-(1-carboxyvinyl)transferase (phosphate hydrolysing, 2-carboxy-2-oxoethyl-forming) (EC 2.5.1.54, 4.1.2.15), encoded by 97478_._20_._peg_._927.
- DAHP => Phosphate + 5-Dehydroquinate in the cytosol. 2-Dehydro-3-deoxy-D-arabino-heptonate 7-phosphate phosphate-lyase (cyclyzing) (EC 4.2.3.4), encoded by 97478_._20_._peg_._928 or 97478_._20_._peg_._929.
- 5-Dehydroquinate => H2O + 3-Dehydroshikimate in the cytosol. 3-Dehydroquinate hydro-lyase (EC 4.2.1.10), encoded by 97478_._20_._peg_._525.

Genes: 97478_._20_._peg_._1103, 97478_._20_._peg_._928, 97478_._20_._peg_._929, 97478_._20_._peg_._524, 97478_._20_._peg_._1497, 97478_._20_._peg_._1099, 97478_._20_._peg_._1100, 97478_._20_._peg_._1101, 97478_._20_._peg_._525, 97478_._20_._peg_._927